One subsystem of abamodel (karthik1290/Metrec), a genome-scale metabolic model of Acinetobacter baumannii AYE: 9 reactions and 10 genes.

1. cystathionine beta-lyase, EC 4.4.1.8
   Selenocystathionine → Pyruvate + NH3 + Selenohomocysteine  (cytoplasm or cytosol)
   Genes: ABAYE0405

2. R580
   Selenohomocysteine → Selenomethionine  (cytoplasm or cytosol)

3. methionyl-tRNA synthetase, EC 6.1.1.10
   ATP + tRNA(Met) + Selenomethionine → Pyrophosphate; Diphosphate + AMP + Selenomethionyl-tRNA(Met)  (cytoplasm or cytosol)
   Genes: ABAYE3031

4. sulfate adenylyltransferase, EC 2.7.7.4
   ATP + Selenate ⇌ Pyrophosphate; Diphosphate + Adenylylselenate  (cytoplasm or cytosol)
   Genes: ABAYE2790 and ABAYE2791

5. S-adenosylmethionine synthetase, EC 2.5.1.6
   ATP + Selenomethionine → Orthophosphate + Pyrophosphate; Diphosphate + Se-Adenosylselenomethionine  (cytoplasm or cytosol)
   Genes: ABAYE2118

6. S-adenosyl-L-homocysteine hydrolase, EC 3.3.1.1
   Se-Adenosylselenohomocysteine ⇌ Adenosine + Selenohomocysteine  (cytoplasm or cytosol)
   Genes: ABAYE1142

7. gamma-glutamyltranspeptidase precursor, EC 2.3.2.2
   (5-L-Glutamyl)-peptide + Se-Methylselenocysteine → Peptide + gamma-Glutamyl-Se-methylselenocysteine  (cytoplasm or cytosol)
   Genes: ABAYE2905

8. cysteine synthase, EC 2.5.1.47
   Selenide + O-Acetyl-L-serine → Acetate + Selenocysteine  (cytoplasm or cytosol)
   Genes: ABAYE3184 or ABAYE3696

9. cysteine desulfurase 1 OR selenocysteine lyase, EC 4.4.1.16
   FADH2 + Selenocysteine ⇌ Flavin adenine dinucleotide; FAD + Selenide + L-Alanine  (cytoplasm or cytosol)
   Genes: ABAYE2250

Subsystem: Selenoamino acid metabolism